Path2Models BMID000000141127: Zeatin biosynthesis
Organism: Taylorella asinigenitalis (strain MCE3)
1 reaction and 1 gene.
The model assigns no subsystems; reactions are grouped by the KEGG pathway of their KEGG reaction, so a group may be only a fragment of its pathway. Arrows are two-way because the pipeline did not curate directions.

reaction | equation | compartment | EC | gene rule | PMID
MNXR59223_i: delta2-isopentenyl-diphosphate:tRNA isopentenyltransferase | Dimethylallyl diphosphate + polynucleotide <-> diphosphate(3-) + tRNA containing 6-isopentenyladenosine | intracellular | 2.5.1.75, 2.5.1.8 | TASI_1238 | -